LPL_RA11 (Devlin-Moyer/macaw): stachyose degradation
Organism: Lactiplantibacillus plantarum WCFS1
4 reactions and 5 genes.

1. raffinose alpha-galactosidase;raffinose galactohydrolase (RXN-11502)
   raffinose + H2O -> alpha-D-galactose + sucrose  (system)
   Genes: lp_3485
   Evidence: PMID 16662141

2. galactokinase (GALACTOKIN-RXN), EC 2.7.1.6
   alpha-D-galactose + ATP <-> ADP + alpha-D-galactose 1-phosphate + H+  (system)
   Genes: lp_3482

3. UDP-glucose pyrophosphorylase;UTP-glucose-1-phosphate uridylyltransferase;UTP:glucose-1-phosphate uridylyltransferase;UDP-galactose/glucose pyrophosphorylase;UDP-D-glucose pyrophosphorylase;UTP--glucose-1-phosphate uridylyltransferase;UTPmdashglucose-1-phosphate uridylyltransferase (GLUC1PURIDYLTRANS-RXN), EC 2.7.7.64, 2.7.7.9
   alpha-D-glucopyranose 1-phosphate + H+ + UTP <-> UDP-alpha-D-glucose + diphosphate  (system)
   Genes: lp_0757
   Evidence: PMID 16829585

4. UDP-glucose 4-epimerase;UDP-glucose-4-epimerase;UDP-galactose 4-epimerase;UDP-D-glucose/UDP-D-galactose 4-epimerase (UDPGLUCEPIM-RXN), EC 5.1.3.2
   UDP-alpha-D-glucose <-> UDP-alpha-D-galactose  (system)
   Genes: lp_0709 or lp_3481